1896975.0 (lanl/friendlyNets), a genome-scale metabolic model of Bacteroides sp. CAG:1060_57_27: subsystems with one or two reactions
The model file names no subsystems; reactions are grouped by the subsystem or pathway that their identifiers have in BiGG, VMH, KEGG or MetaCyc, so a group may be only a fragment of its pathway.

S-adenosyl-L-methionine cycle I
- S-Ribosylhomocysteine -> Homocysteine + 4-5-dihydroxy-2-3-pentanedione in the cytosol. S-ribosylhomocysteine lyase (EC 4.4.1.21), encoded by OKZ01570.1.

Taurine and hypotaurine metabolism
- Acetate + ATP <-> Acetylphosphate + ADP in the cytosol. ATP:acetate phosphotransferase (EC 2.7.2.1, 2.7.2.15), encoded by OKZ02180.1.
- CoA + Acetylphosphate -> Phosphate + Acetyl-CoA in the cytosol. acetyl-CoA:phosphate acetyltransferase (EC 2.3.1.8), no gene assigned.

Phenylalanine metabolism
- Acetaldehyde + NAD + CoA <-> NADH + Acetyl-CoA + H+ in the cytosol. acetaldehyde:NAD+ oxidoreductase (CoA-acetylating) (EC 1.2.1.10), encoded by OKZ01915.1.
- 2-Oxoglutarate + L-Phenylalanine <-> L-Glutamate + Phenylpyruvate in the cytosol. L-Phenylalanine:2-oxoglutarate aminotransferase (EC 2.6.1.1, 2.6.1.5, 2.6.1.57), encoded by OKZ04449.1.

Glycerophospholipid metabolism
- NADP + Glycerol-3-phosphate <-> Glycerone-phosphate + NADPH + H+ in the cytosol. sn-Glycerol-3-phosphate:NADP+ 2-oxidoreductase (EC 1.1.1.94), encoded by OKZ02918.1.
- NAD + Glycerol-3-phosphate <-> NADH + H+ + Glycerone-phosphate in the cytosol. sn-Glycerol-3-phosphate:NAD+ 2-oxidoreductase (EC 1.1.1.8, 1.1.1.94), encoded by OKZ02918.1.

L-lysine biosynthesis I
- L-Aspartate4-semialdehyde + Pyruvate -> Dihydrodipicolinate + 2 H2O + H+ in the cytosol. L-Aspartate-4-semialdehyde hydro-lyase (adding pyruvate and cyclizing) (EC 4.2.1.52), encoded by OKZ03841.1.

Riboflavin metabolism
- Riboflavin + ATP -> FMN + ADP + H+ in the cytosol. ATP:riboflavin 5'-phosphotransferase (EC 2.7.1.26), encoded by OKZ04162.1.
- ATP + FMN -> FAD + PPi in the cytosol. ATP:FMN adenylyltransferase (EC 2.7.7.2), encoded by OKZ04162.1.

Carbon fixation in photosynthetic organisms
- Sedoheptulose 1,7-bisphosphate <-> D-Erythrose4-phosphate + Glycerone-phosphate in the cytosol. Sedoheptulose 1,7-bisphosphate D-glyceraldehyde-3-phosphate-lyase (EC 4.1.2.-, 4.1.2.13), encoded by OKZ02851.1.
- D-fructose-6-phosphate + Glyceraldehyde3-phosphate <-> D-Xylulose5-phosphate + D-Erythrose4-phosphate in the cytosol. D-Fructose 6-phosphate:D-glyceraldehyde-3-phosphate glycolaldehyde transferase (EC 2.2.1.1), encoded by OKZ04245.1 or OKZ04246.1.

Pantothenate and CoA biosynthesis
- Phosphopantetheine + ATP -> Dephospho-CoA + PPi in the cytosol. ATP:pantetheine-4'-phosphate adenylyltransferase (EC 2.7.7.3), encoded by OKZ03683.1.
- CoA + apo-ACP -> Adenosine 3-5-bisphosphate + ACP in the cytosol. CoA:apo-[acyl-carrier-protein] pantetheinephosphotransferase (EC 2.7.8.-, 2.7.8.7), no gene assigned.

Lipoic acid metabolism
- Lipoate + ATP -> Lipoyl-AMP + PPi in the cytosol. ATP:lipoate adenylyltransferase (EC 2.7.7.63), encoded by OKZ01834.1.
- (R)-Lipoic acid + ATP -> PPi + Lipoyl-AMP in the cytosol. ATP:lipoate adenylyltransferase (EC 2.7.7.63), encoded by OKZ01834.1.

Histidine metabolism
- Imidazole acetaldehyde + H2O + NAD -> 4-Imidazoleacetate + NADH + 2 H+ in the cytosol. Imidazole acetaldehyde:NAD+ oxidoreductase (EC 1.2.1.3), encoded by OKZ01341.1.

rubber biosynthesis
- Isopentenyldiphosphate + Farnesyldiphosphate -> trans,trans,cis-Geranylgeranyl diphosphate + PPi + H+ in the cytosol. Farnesyl diphosphate:Isopentenyl diphosphate farnesyl cistransferase (EC 2.5.1.-), encoded by OKZ02977.1.

Butanoate metabolism
- Butanal + NADH + H+ <-> n-Butanol + NAD in the cytosol. rxn02527 (EC 1.1.1.-), encoded by OKZ03641.1.
- Acetoacetate + ATP + CoA -> Acetoacetyl-CoA + PPi + AMP + H+ in the cytosol. Acetoacetate:CoA ligase (AMP-forming) (EC 6.2.1.16), encoded by OKZ02114.1 or OKZ02153.1 or OKZ04256.1 or OKZ02283.1 or OKZ03487.1 or OKZ04250.1.

Glutathione metabolism
- H2O + GSH -> L-Glutamate + Cys-Gly in the cytosol. glutathione gamma-glutamylaminopeptidase (EC 2.3.2.2, 3.4.19.13), no gene assigned.
- Cys-Gly + H2O <-> Glycine + L-Cysteine in the cytosol. L-cysteinylglycine dipeptidase (EC 3.4.11.1, 3.4.11.2, 3.4.11.23), encoded by OKZ03801.1.

ATP biosynthesis
- ADP [cytosol] + Phosphate [cytosol] + 4 H+ [extracellular space] <-> H2O [cytosol] + ATP [cytosol] + 3 H+ [cytosol]. F(1)-ATPase (EC 3.6.3.14, 7.1.2.2), encoded by OKZ04064.1 or OKZ04065.1 or (OKZ04062.1 and OKZ04066.1 and OKZ04060.1 and OKZ04061.1).
- ADP [cytosol] + Phosphate [cytosol] + 4 H+ [extracellular space] -> H2O [cytosol] + ATP [cytosol] + 3 H+ [cytosol]. coupling factors (F0, F1 and CF1) (EC 3.6.3.14, 7.1.2.2), no gene assigned.

D-Alanine metabolism
- L-Alanine <-> D-Alanine in the cytosol. alanine racemase (EC 5.1.1.1), encoded by OKZ02193.1.
- ATP + 2 D-Alanine -> ADP + Phosphate + H+ + Ala-Ala in the cytosol. D-AlanineD-Alanine ligase (ADP-forming) (EC 6.3.2.4), encoded by OKZ01795.1.

Pyruvate metabolism
- NADP + L-Malate -> NADPH + CO2 + Pyruvate in the cytosol. (S)-Malate:NADP+ oxidoreductase(oxaloacetate-decarboxylating) (EC 1.1.1.40), encoded by OKZ03312.1.
- ATP + Phosphate + Pyruvate -> PPi + AMP + Phosphoenolpyruvate + 2 H+ in the cytosol. ATP:pyruvate,phosphate phosphotransferase (EC 2.7.9.1), encoded by OKZ04067.1.

Glyoxylate and dicarboxylate metabolism
- 4-Hydroxy-2-oxoglutarate <-> Pyruvate + Glyoxalate in the cytosol. 4-hydroxy-2-oxoglutarate glyoxylate-lyase (pyruvate-forming) (EC 4.1.3.16, 4.1.3.42), encoded by OKZ02814.1 and OKZ02814.1.
- 2-Phosphoglycolate + H2O -> Glycolate + Phosphate in the cytosol. 2-Phosphoglycolate phosphohydrolase (EC 3.1.3.18), encoded by OKZ04756.1.

Sulfur metabolism
- 3-phosphoadenylylsulfate + trdrd -> Adenosine 3-5-bisphosphate + H+ + Sulfite + trdox in the cytosol. adenosine 3',5'-bisphosphate,sulfite:oxidized-thioredoxin oxidoreductase (3'-phosphoadenosine-5'-phosphosulfate -forming) (EC 1.8.4.8), encoded by OKZ04222.1.
- 5 H2O + 8 Cytochrome c3+ + H2S2O3 -> 2 Sulfate + 11 H+ + 8 Cytochrome c2+ in the cytosol. rxn40040_c0, no gene assigned.

enterobacterial common antigen biosynthesis
- UDP-N-acetylglucosamine + Undecaprenylphosphate <-> Undecaprenyl diphospho N-acetyl-glucosamine + UMP in the cytosol. UDP-N-acetyl-D-glucosamine:undecaprenyl-phosphate N-acetyl-D-glucosamine phosphotransferase (EC 2.7.8.33), encoded by OKZ04441.1.

aerobic respiration I (cytochrome c)
- Succinate + Ubiquinone-8 <-> Fumarate + Ubiquinol-8 in the cytosol. fumarate reductase complex (i.e. FRD, involved in anaerobic respiration, repressed in aerobic respiration) (EC 1.3.5.1, 1.3.99.1), encoded by OKZ03438.1 or OKZ03439.1 or OKZ01826.1.

Benzoate degradation
- 4-Carboxymuconolactone + H+ -> 3-oxoadipate-enol-lactone + CO2 in the cytosol. 4-Carboxymuconolactone carboxy-lyase (EC 4.1.1.44), encoded by OKZ02098.1 or OKZ02101.1.

long-chain fatty acid activation
- ATP + CoA + ocdca -> PPi + AMP + H+ + strcoa in the cytosol. acyl-coenzyme A ligase (EC 6.2.1.3), encoded by OKZ02114.1 or OKZ02153.1 or OKZ04256.1 or OKZ02283.1 or OKZ03487.1 or OKZ04250.1.
- ATP + CoA + Myristic acid -> PPi + AMP + H+ + Myristoyl-CoA in the cytosol. acyl-coenzyme A ligase (EC 6.2.1.3), encoded by OKZ02114.1 or OKZ02153.1 or OKZ04256.1 or OKZ02283.1 or OKZ03487.1 or OKZ04250.1.

Glycerolipid metabolism
- Glycerol + NAD <-> NADH + H+ + D-Glyceraldehyde in the cytosol. Glycerol:NAD+ oxidoreductase (EC 1.1.1.-, 1.1.1.1, 1.1.1.21), encoded by OKZ01915.1.
- H2O + NAD + D-Glyceraldehyde -> NADH + 2 H+ + Glycerate in the cytosol. D-Glyceraldehyde:NAD+ oxidoreductase (EC 1.2.1.3), encoded by OKZ01341.1.

beta-Alanine metabolism
- beta-Alanine + NADH + 2 H+ <-> 3-Aminopropanal + H2O + NAD in the cytosol. 3-aminopropanal:NAD+ oxidoreductase (EC 1.2.1.-, 1.2.1.19, 1.2.1.3), encoded by OKZ01341.1.

Aminobenzoate degradation
- 4-Nitrophenyl phosphate + H2O -> PNP + Phosphate in the cytosol. 4-Nitrophenyl phosphate phosphohydrolase (EC 3.1.3.1, 3.1.3.2, 3.1.3.41), encoded by OKZ03302.1 or OKZ03360.1.

9-decynoate biosynthesis
- Decanoate + ATP + ACP -> PPi + AMP + H+ + Decanoyl-ACP in the cytosol. acyl-[acyl-carrier-protein] synthetase  (n-C10:0) (EC 6.2.1.20), encoded by OKZ03823.1.

muropeptide degradation
- L-alanine-D-glutamate <-> L-alanine-L-glutamate in the cytosol. L-alanyl-gamma-glutamate epimerase (EC 5.1.1.-, 5.1.1.20), encoded by OKZ03856.1.

sedoheptulose bisphosphate bypass
- ATP + Sedoheptulose7-phosphate -> ADP + H+ + Sedoheptulose 1,7-bisphosphate in the cytosol. ATP:Sedoheptulose 7-phosphate 1-phosphotransferase (EC 2.7.1.11), encoded by OKZ03573.1.

Sphingolipid metabolism
- L-Serine + H+ + Palmitoyl-CoA -> 3-Dehydrosphinganine + CoA + CO2 in the cytosol. Palmitoyl-CoA:L-serine C-palmitoyltransferase (decarboxylating) (EC 2.3.1.50), encoded by OKZ03850.1.

thiamine diphosphate biosynthesis I (E. coli)
- (2R,5Z)-4-methyl-5-[2-(phosphonatooxy)ethylidene]-2,5-dihydro-1,3-thiazole-2-carboxylate + 2 H+ + 4-Amino-2-methyl-5-diphosphomethylpyrimidine -> CO2 + PPi + Thiamine phosphate in the cytosol. thiamin phosphate synthase (EC 2.5.1.3), encoded by OKZ03690.1.

pyruvate fermentation to acetate and lactate I
- NAD + CoA + Pyruvate -> NADH + CO2 + Acetyl-CoA in the cytosol. pyruvate:NAD+ 2-oxidoreductase (CoA-acetylating) (EC 1.2.1.-, 1.2.1.M10, 1.2.4.1), encoded by OKZ01836.1.

S-methyl-5'-thioadenosine degradation III
- H2O + H+ + 5-Methylthioadenosine -> 5'-Deoxy-5'-methylthioinosine + NH3 in the cytosol. S-methyl-5'-thioadenosine amidohydrolase (EC 3.5.4.31), encoded by OKZ02104.1 or OKZ01389.1 or OKZ02104.1.

methylerythritol phosphate pathway I
- Oxidized-flavodoxins + H2O + 1-Hydroxy-2-methyl-2-butenyl 4-diphosphate <-> Reduced-flavodoxins + 2 H+ + 2-C-methyl-D-erythritol2-4-cyclodiphosphate in the cytosol. rxn43581_c0 (EC 1.17.7.3), encoded by OKZ03560.1.

glycogen degradation I
- Phosphate + Maltotetraose -> Glucose-1-phosphate + Amylotriose in the cytosol. maltodextrin phosphorylase (EC 2.4.1.1), encoded by OKZ04163.1.

Nitrogen metabolism
- Carbamate + 2 H+ -> CO2 + NH3 in the cytosol. carbamate hydro-lyase (EC 3.5.1.110, 4.2.1.104), no gene assigned.

Lysine degradation
- 2-Oxo-6-aminocaproate -> delta1-Piperideine-2-carboxylate + H2O + H+ in the cytosol. 6-Amino-2-oxohexanoate cyclation, no gene assigned.

Tryptophan metabolism
- 2-Amino-3-carboxymuconate semialdehyde -> Quinolinate + H2O in the cytosol. rxn02989, no gene assigned.

L-lysine degradation VII
- H2O2 + 2-Oxo-6-aminocaproate -> 5-Aminopentanoate + H2O + CO2 in the cytosol. RXN-8243, no gene assigned.

superpathway of (Kdo)2-lipid A biosynthesis
- D-Ribulose5-phosphate -> D-Arabinose5-phosphate in the cytosol. D-arabinose-5-phosphate aldose-ketose-isomerase (EC 5.3.1.13), no gene assigned.

Lipid A-core biosynthesis (E. coli K-12)
- kdo2-lipid a + ADP-L-glycero-D-manno-heptose + 3 H+ -> heptosyl-kdo2-lipidA + ADP in the cytosol. heptosyltransferase I (LPS core synthesis) (EC 2.4.-.-), no gene assigned.
- ADP-L-glycero-D-manno-heptose + heptosyl-kdo2-lipidA -> ADP + heptosyl-heptosyl-kdo2-lipidA in the cytosol. heptosyltransferase II (LPS core synthesis) (EC 2.-.-.-), no gene assigned.

trehalose biosynthesis I
- UDP + Trehalose 6-phosphate -> UDP-glucose + D-glucose-6-phosphate in the cytosol. UDPglucose:D-glucose-6-phosphate 1-alpha-D-glucosyltransferase (EC 2.4.1.15), no gene assigned.

pyridoxal 5'-phosphate biosynthesis II
- L-Glutamine + ribose-5-phosphate + Glyceraldehyde3-phosphate -> 3 H2O + Phosphate + Pyridoxal phosphate + L-Glutamate + H+ in the cytosol. pyridoxal 5'-phosphate synthase (glutamine hydrolyzing) (EC 4.3.3.6), no gene assigned.

mixed acid fermentation
- Phosphate + Oxaloacetate -> Phosphoenolpyruvate + H2CO3 in the cytosol. phosphate:oxaloacetate carboxy-lyase (phosphorylating) (EC 4.1.1.31), no gene assigned.

L-methionine biosynthesis I
- Dehydroalanine -> 2-iminiopropanoate in the cytosol. rxn41492_c0, no gene assigned.
- H2O + 2-iminiopropanoate -> NH3 + Pyruvate in the cytosol. rxn44493_c0, no gene assigned.

L-cysteine degradation II
- L-Cysteine -> H+ + H2S + Dehydroalanine in the cytosol. rxn47875_c0, no gene assigned.